A KEGG organism pathway
Organism: Delftia sp. HK171 (Prokaryotes > Bacteria > Betaproteobacteria > Delftia)
Derived from the reference map by orthology, which does not show that the pathway is active here.

[Reaction sequence 1]
1) Sulfate => Adenylyl sulfate. ATP + Sulfate <=> Diphosphate + Adenylyl sulfate (R00529, EC 2.7.7.4). Catalysed by sulfate adenylyltransferase subunit 1: BO996_21155; sulfate adenylyltransferase subunit 2: BO996_21150.
2) Adenylyl sulfate => 3'-Phosphoadenylyl sulfate. ATP + Adenylyl sulfate <=> ADP + 3'-Phosphoadenylyl sulfate (R00509, EC 2.7.1.25). Catalysed by adenylylsulfate kinase: BO996_14755.
3) 3'-Phosphoadenylyl sulfate => Sulfite. Thioredoxin + 3'-Phosphoadenylyl sulfate <=> Thioredoxin disulfide + Sulfite + Adenosine 3',5'-bisphosphate (R02021, EC 1.8.4.8). Catalysed by phosphoadenosine phosphosulfate reductase: BO996_21145.
4) Sulfite => Hydrogen sulfide. Hydrogen sulfide + 3 NADP+ + 3 H2O <=> Sulfite + 3 NADPH + 3 H+ (R00858, EC 1.8.1.2). Catalysed by sulfite reductase (NADPH) flavoprotein alpha-component: BO996_00610, BO996_23265; sulfite reductase (NADPH) hemoprotein beta-component: BO996_21135.

[Further reactions]
  Hydrogen sulfide => L-Cysteine. O-Acetyl-L-serine + Hydrogen sulfide <=> L-Cysteine + Acetate (R00897, EC 2.5.1.47). Catalysed by cysteine synthase: BO996_07255, BO996_23775.
  Links Tetrathionate and Thiosulfate. Tetrathionate + 2 e- <=> 2 Thiosulfate (R10150). Catalysed by tetrathionate reductase subunit C: BO996_18925.

This pathway is Sulfur cycle - Delftia sp. HK171.
KEGG pathway dhk01320
Class: Pathway map

[Modules complete in this genome]
  Cysteine biosynthesis, serine => cysteine (M00021)
  Assimilatory sulfate reduction, sulfate => H2S (M00176)
